Cardiolipin Biosynthesis CL(18:2(9Z,12Z)/22:6(4Z,7Z,10Z,13Z,16Z,19Z)/20:2(11Z,14Z)/20:3(11Z,14Z,17Z)) (SMP0255826)

Organism: Homo sapiens
Category: Metabolic

Reactions among these elements
1. Dihydroxyacetone phosphate + NADH => Glycerol 3-phosphate + NAD; catalysed by Glycerol-3-phosphate dehydrogenase [NAD(+)], cytoplasmic (GPD1)
2. Linoleoyl-CoA + Glycerol 3-phosphate => Coenzyme A + LysoPA(18:2(9Z,12Z)/0:0); catalysed by Glycerol-3-phosphate acyltransferase (GPAM), glycerol-3-phosphate acyltransferase
3. LysoPA(18:2(9Z,12Z)/0:0) + Docosahexaenoyl-CoA => PA(18:2(9Z,12Z)/22:6(4Z,7Z,10Z,13Z,16Z,19Z)) + Coenzyme A; catalysed by 1-Acyl-sn-glycerol-3-phosphate acyltransferase epsilon (AGPAT5)
4. Cytidine triphosphate + PA(18:2(9Z,12Z)/22:6(4Z,7Z,10Z,13Z,16Z,19Z)) => Pyrophosphate + CDP-DG(18:2(9Z,12Z)/22:6(4Z,7Z,10Z,13Z,16Z,19Z)); catalysed by Phosphatidate cytidylyltransferase 2 (CDS2)
5. CDP-DG(18:2(9Z,12Z)/22:6(4Z,7Z,10Z,13Z,16Z,19Z)) + Glycerol 3-phosphate => PGP(18:2(9Z,12Z)/22:6(4Z,7Z,10Z,13Z,16Z,19Z)) + Cytidine monophosphate; catalysed by CDP-diacylglycerol--glycerol-3-phosphate 3-phosphatidyltransferase, mitochondrial (PGS1)

Proteins
Glycerol-3-phosphate dehydrogenase [NAD(+)], cytoplasmic (GPD1, P21695); 1-Acyl-sn-glycerol-3-phosphate acyltransferase epsilon (AGPAT5, Q9NUQ2); Phosphatidate cytidylyltransferase 2 (CDS2, O95674); CDP-diacylglycerol--glycerol-3-phosphate 3-phosphatidyltransferase, mitochondrial (PGS1, Q32NB8); Phosphatidylglycerophosphatase and protein-tyrosine phosphatase 1 (PTPMT1, Q8WUK0); Cardiolipin synthase (CRLS1, Q9UJA2); Glycerol-3-phosphate acyltransferase

Genes in the diagram
GPAM

Metabolites
CDP-DG(18:2(9Z,12Z)/22:6(4Z,7Z,10Z,13Z,16Z,19Z)); Coenzyme A; Cytidine monophosphate; Cytidine triphosphate; Dihydroxyacetone phosphate; Docosahexaenoyl-CoA; Glycerol 3-phosphate; Hydrogen Ion; Linoleoyl-CoA; LysoPA(18:2(9Z,12Z)/0:0); NAD; NADH; PA(18:2(9Z,12Z)/22:6(4Z,7Z,10Z,13Z,16Z,19Z)); PG(16:0/16:0); PGP(18:2(9Z,12Z)/22:6(4Z,7Z,10Z,13Z,16Z,19Z)); Phosphate; Pyrophosphate; Water

Description
Cardiolipin (CL) is an important component of the inner mitochondrial membrane where it constitutes about 20% of the total lipid composition. It is essential for the optimal function of numerous enzymes that are involved in mitochondrial energy metabolism (Wikipedia). Cardiolipin biosynthesis occurs mainly in the mitochondria, but there also exists an alternative synthesis route for CDP-diacylglycerol that takes place in the endoplasmic reticulum. This second route may supplement this pathway. All membrane-localized enzymes are coloured dark green in the image. First, dihydroxyacetone phosphate (or glycerone phosphate) from glycolysis is used by the cytosolic enzyme glycerol-3-phosphate dehydrogenase [NAD(+)] to synthesize sn-glycerol 3-phosphate. Second, the mitochondrial outer membrane enzyme glycerol-3-phosphate acyltransferase esterifies an acyl-group to the sn-1 position of sn-glycerol 3-phosphate to form 1-acyl-sn-glycerol 3-phosphate (lysophosphatidic acid or LPA). Third, the enzyme 1-acyl-sn-glycerol-3-phosphate acyltransferase converts LPA into phosphatidic acid (PA or 1,2-diacyl-sn-glycerol 3-phosphate) by esterifying an acyl-group to the sn-2 position of the glycerol backbone. PA is then transferred to the inner mitochondrial membrane to continue cardiolipin synthesis. Fourth, magnesium-dependent phosphatidate cytidylyltransferase catalyzes the conversion of PA into CDP-diacylglycerol. Fifth, CDP-diacylglycerol--glycerol-3-phosphate 3-phosphatidyltransferase synthesizes phosphatidylglycerophosphate (PGP). Sixth, phosphatidylglycerophosphatase and protein-tyrosine phosphatase dephosphorylates PGP to form phosphatidylglycerol (PG). Last, cardiolipin synthase catalyzes the synthesis of cardiolipin by transferring a phosphatidyl group from a second CDP-diacylglycerol to PG. It requires a divalent metal cation cofactor.

References
PMID 16678169, PMID 21173190, PMID 22409430, PMID 18238778, PMID 16460752, PMID 24549054, PMID 7772607, PMID 14702039, PMID 17974005